MAGs_co_1366 (ParkinsonLab/ChickenGIT_modeling): palmitate biosynthesis I (type I fatty acid synthase)
Organism: an organism or community that the file does not name
40 reactions and 6 genes.

1. Butyryl-[acyl-carrier protein]:malonyl-CoA C-acyltransferase(decarboxylating, oxoacyl- and enoyl-reducing) (rxn05322_c0), EC 1.3.1.9
   H+ + NADH + But-2-enoyl-[acyl-carrier protein] -> NAD + Butyryl-ACP  (cytosol)
   Genes: MAGs_co_1366_fna16_6722_5946 or MAGs_co_1366_fna35_3781_4725

2. butyryl-[acyl-carrier protein]:malonyl-[acyl-carrier-protein] C-acyltransferase (decarboxylating) (rxn05346_c0), EC 2.3.1.179, 2.3.1.41
   H+ + Butyryl-ACP + Malonyl-acyl-carrierprotein- -> CO2 + 3-Oxohexanoyl-[acp] + ACP  (cytosol)
   Genes: MAGs_co_1366_fna267_298_1083 or MAGs_co_1366_fna34_4678_5937 or MAGs_co_1366_fna35_3781_4725

3. (3R)-3-Hydroxyhexanoyl-[acyl-carrier-protein]:NADP+ oxidoreductase (rxn05337_c0), EC 1.1.1.100
   NADP + D-3-Hydroxyhexanoyl-[acp] <-> H+ + NADPH + 3-Oxohexanoyl-[acp]  (cytosol)
   Genes: MAGs_co_1366_fna35_3781_4725 or MAGs_co_1366_fna35_4748_5482

4. acetyl-CoA:[acyl-carrier-protein] S-acetyltransferase (rxn05349_c0), EC 2.3.1.180
   Acetyl-CoA + ACP <-> CoA + Acetyl-ACP  (cytosol)
   Genes: MAGs_co_1366_fna267_298_1083 or MAGs_co_1366_fna35_3781_4725

5. Acyl-[acyl-carrier-protein]:malonyl-[acyl-carrier-protein] C-acyltransferase (decarboxylating) (rxn05347_c0), EC 2.3.1.179, 2.3.1.41
   H+ + Malonyl-acyl-carrierprotein- + Acetyl-ACP -> CO2 + Acetoacetyl-ACP + ACP  (cytosol)
   Genes: MAGs_co_1366_fna267_298_1083 or MAGs_co_1366_fna34_4678_5937 or MAGs_co_1366_fna35_3781_4725

6. (3R)-3-Hydroxybutanoyl-[acyl-carrier protein]:NADP+ oxidoreductase (rxn05339_c0), EC 1.1.1.100
   NADP + (R)-3-Hydroxybutanoyl-[acyl-carrier protein] <-> H+ + NADPH + Acetoacetyl-ACP  (cytosol)
   Genes: MAGs_co_1366_fna35_3781_4725 or MAGs_co_1366_fna35_4748_5482

7. Malonyl-CoA:[acyl-carrier-protein] S-malonyltransferase (rxn05465_c0), EC 2.3.1.39
   Malonyl-CoA + ACP -> CoA + Malonyl-acyl-carrierprotein-  (cytosol)
   Genes: MAGs_co_1366_fna35_3781_4725

8. Octanoyl-[acyl-carrier protein]:malonyl-[acyl-carrier-protein] C-acyltransferase (decarboxylating) (rxn05343_c0), EC 2.3.1.179, 2.3.1.41
   H+ + Octanoyl-ACP + Malonyl-acyl-carrierprotein- -> CO2 + 3-oxodecanoyl-acp + ACP  (cytosol)
   Genes: MAGs_co_1366_fna267_298_1083 or MAGs_co_1366_fna34_4678_5937 or MAGs_co_1366_fna35_3781_4725

9. (3R)-3-Hydroxydecanoyl-[acyl-carrier-protein]:NADP+ oxidoreductase (rxn05338_c0), EC 1.1.1.100
   H+ + NADPH + 3-oxodecanoyl-acp -> NADP + (R)-3-Hydroxydecanoyl-[acyl-carrier protein]  (cytosol)
   Genes: MAGs_co_1366_fna35_3781_4725 or MAGs_co_1366_fna35_4748_5482

10. (3R)-3-Hydroxybutanoyl-[acyl-carrier-protein] hydro-lyase (rxn05333_c0), EC 2.3.1.85, 2.3.1.86
   (R)-3-Hydroxydecanoyl-[acyl-carrier protein] <-> H2O + (2E)-Decenoyl-[acp]  (cytosol)
   Genes: MAGs_co_1366_fna35_3781_4725

11. Decanoyl-[acyl-carrier protein]:malonyl-CoA C-acyltransferase(decarboxylating, oxoacyl- and enoyl-reducing) (rxn05327_c0), EC 1.3.1.9
   H+ + NADH + (2E)-Decenoyl-[acp] -> NAD + Decanoyl-ACP  (cytosol)
   Genes: MAGs_co_1366_fna16_6722_5946 or MAGs_co_1366_fna35_3781_4725

12. Decanoyl-[acyl-carrier protein]:malonyl-[acyl-carrier-protein] C-acyltransferase (decarboxylating) (rxn05348_c0), EC 2.3.1.179, 2.3.1.41
   H+ + Decanoyl-ACP + Malonyl-acyl-carrierprotein- -> CO2 + 3-oxododecanoyl-acp + ACP  (cytosol)
   Genes: MAGs_co_1366_fna267_298_1083 or MAGs_co_1366_fna34_4678_5937 or MAGs_co_1366_fna35_3781_4725

13. (3R)-3-Hydroxydodecanoyl-[acyl-carrier-protein]:NADP+ oxidoreductase (rxn05340_c0), EC 1.1.1.100
   NADP + D-3-Hydroxydodecanoyl-[acp] <-> H+ + NADPH + 3-oxododecanoyl-acp  (cytosol)
   Genes: MAGs_co_1366_fna35_3781_4725 or MAGs_co_1366_fna35_4748_5482

14. fatty-acyl-ACP hydrolase (rxn08433_c0), EC 3.1.2.14
   H2O + Decanoyl-ACP -> H+ + ACP + Decanoate  (cytosol)

15. Decanoyl-[acyl-carrier protein]:malonyl-CoA C-acyltransferase(decarboxylating, oxoacyl- and enoyl-reducing and thioester-hydrolysing) (rxn05356_c0), EC 1.3.1.39, 1.3.1.10
   H+ + NADPH + (2E)-Decenoyl-[acp] -> NADP + Decanoyl-ACP  (cytosol)
   Genes: MAGs_co_1366_fna16_6722_5946 or MAGs_co_1366_fna35_3781_4725

16. Tetradecanoyl-[acyl-carrier protein]:malonyl-[acyl-carrier-protein] C-acyltransferase (decarboxylating) (rxn05344_c0), EC 2.3.1.179, 2.3.1.41
   H+ + Myristoyl-ACP + Malonyl-acyl-carrierprotein- -> CO2 + 3-oxohexadecanoyl-acp + ACP  (cytosol)
   Genes: MAGs_co_1366_fna267_298_1083 or MAGs_co_1366_fna34_4678_5937 or MAGs_co_1366_fna35_3781_4725

17. (3R)-3-Hydroxypalmitoyl-[acyl-carrier-protein]:NADP+ oxidoreductase (rxn05336_c0), EC 1.1.1.100
   NADP + R-3-hydroxypalmitoyl-acyl-carrierprotein- <-> H+ + NADPH + 3-oxohexadecanoyl-acp  (cytosol)
   Genes: MAGs_co_1366_fna35_3781_4725 or MAGs_co_1366_fna35_4748_5482

18. dodecanoyl-[acyl-carrier-protein]:malonyl-[acyl-carrier-protein] C-acyltransferase (decarboxylating) (rxn05345_c0), EC 2.3.1.179, 2.3.1.41
   H+ + Dodecanoyl-ACP + Malonyl-acyl-carrierprotein- -> CO2 + 3-oxotetradecanoyl-acp + ACP  (cytosol)
   Genes: MAGs_co_1366_fna267_298_1083 or MAGs_co_1366_fna34_4678_5937 or MAGs_co_1366_fna35_3781_4725

19. (3R)-3-Hydroxytetradecanoyl-[acyl-carrier-protein]:NADP+ oxidoreductase (rxn05342_c0), EC 1.1.1.100
   NADP + HMA <-> H+ + NADPH + 3-oxotetradecanoyl-acp  (cytosol)
   Genes: MAGs_co_1366_fna35_3781_4725 or MAGs_co_1366_fna35_4748_5482

20. hexanoyl-[acyl-carrier protein]:malonyl-[acyl-carrier-protein] C-acyltransferase (decarboxylating) (rxn05350_c0), EC 2.3.1.179, 2.3.1.41
   H+ + Hexanoyl-ACP + Malonyl-acyl-carrierprotein- -> CO2 + 3-oxooctanoyl-acp + ACP  (cytosol)
   Genes: MAGs_co_1366_fna267_298_1083 or MAGs_co_1366_fna34_4678_5937 or MAGs_co_1366_fna35_3781_4725

21. (3R)-3-Hydroxyoctanoyl-[acyl-carrier-protein]:NADP+ oxidoreductase (rxn05341_c0), EC 1.1.1.100
   NADP + (R)-3-Hydroxyoctanoyl-[acyl-carrier protein] <-> H+ + NADPH + 3-oxooctanoyl-acp  (cytosol)
   Genes: MAGs_co_1366_fna35_3781_4725 or MAGs_co_1366_fna35_4748_5482

22. Dodecanoyl-[acyl-carrier protein]:malonyl-CoA C-acyltransferase(decarboxylating, oxoacyl- and enoyl-reducing) (rxn05324_c0), EC 1.3.1.9
   H+ + NADH + (2E)-Dodecenoyl-[acp] -> NAD + Dodecanoyl-ACP  (cytosol)
   Genes: MAGs_co_1366_fna16_6722_5946 or MAGs_co_1366_fna35_3781_4725

23. Dodecanoyl-[acyl-carrier-protein] hydrolase (rxn06556_c0), EC 3.1.2.21
   H2O + Dodecanoyl-ACP -> H+ + ACP + ddca  (cytosol)
   Genes: MAGs_co_1366_fna10_19012_21099

24. (3R)-3-Hydroxybutanoyl-[acyl-carrier-protein] hydro-lyase (rxn05330_c0), EC 2.3.1.85, 2.3.1.86
   D-3-Hydroxyhexanoyl-[acp] <-> H2O + (2E)-Hexenoyl-[acp]  (cytosol)
   Genes: MAGs_co_1366_fna35_3781_4725

25. Hexanoyl-[acyl-carrier protein]:malonyl-CoA C-acyltransferase(decarboxylating, oxoacyl- and enoyl-reducing) (rxn05326_c0), EC 1.3.1.9
   H+ + NADH + (2E)-Hexenoyl-[acp] -> NAD + Hexanoyl-ACP  (cytosol)
   Genes: MAGs_co_1366_fna16_6722_5946 or MAGs_co_1366_fna35_3781_4725

26. Hexanoyl-[acyl-carrier protein]:oxoacyl- and enoyl-reducing and thioester-hydrolysing) (rxn05357_c0), EC 1.3.1.10, 1.3.1.104, 1.3.1.39
   H+ + NADPH + (2E)-Hexenoyl-[acp] -> NADP + Hexanoyl-ACP  (cytosol)
   Genes: MAGs_co_1366_fna16_6722_5946 or MAGs_co_1366_fna35_3781_4725

27. (3R)-3-Hydroxypalmitoyl-[acyl-carrier-protein] hydro-lyase (rxn05332_c0), EC 2.3.1.85, 2.3.1.86
   R-3-hydroxypalmitoyl-acyl-carrierprotein- <-> H2O + (2E)-Hexadecenoyl-[acp]  (cytosol)
   Genes: MAGs_co_1366_fna35_3781_4725

28. Hexadecanoyl-[acyl-carrier protein]:malonyl-CoA C-acyltransferase(decarboxylating, oxoacyl- and enoyl-reducing) (rxn05328_c0), EC 1.3.1.9
   H+ + NADH + (2E)-Hexadecenoyl-[acp] -> NAD + hexadecanoyl-acp  (cytosol)
   Genes: MAGs_co_1366_fna16_6722_5946 or MAGs_co_1366_fna35_3781_4725

29. Hexadecanoyl-[acyl-carrier protein:malonyl-CoA C-acyltransferase(decarboxylating, oxoacyl- and enoyl-reducing and thioester-hydrolysing) (rxn05354_c0), EC 1.3.1.39, 1.3.1.10
   H+ + NADPH + (2E)-Hexadecenoyl-[acp] -> NADP + hexadecanoyl-acp  (cytosol)
   Genes: MAGs_co_1366_fna16_6722_5946 or MAGs_co_1366_fna35_3781_4725

30. (3R)-3-Hydroxybutanoyl-[acyl-carrier-protein] hydro-lyase (rxn05334_c0), EC 2.3.1.85, 2.3.1.86
   (R)-3-Hydroxyoctanoyl-[acyl-carrier protein] -> H2O + (2E)-Octenoyl-[acp]  (cytosol)
   Genes: MAGs_co_1366_fna35_3781_4725

31. Octanoyl-[acyl-carrier protein]:malonyl-CoA C-acyltransferase(decarboxylating, oxoacyl- and enoyl-reducing) (rxn05325_c0), EC 1.3.1.9
   H+ + NADH + (2E)-Octenoyl-[acp] -> NAD + Octanoyl-ACP  (cytosol)
   Genes: MAGs_co_1366_fna16_6722_5946 or MAGs_co_1366_fna35_3781_4725

32. fatty-acyl-ACP hydrolase (rxn08438_c0), EC 3.1.2.14
   H2O + Octanoyl-ACP -> H+ + ACP + octanoate  (cytosol)

33. Octanoyl-[acyl-carrier protein]:malonyl-CoA C-acyltransferase(decarboxylating, oxoacyl- and enoyl-reducing and thioester-hydrolysing) (rxn05352_c0), EC 1.3.1.10, 1.3.1.104, 1.3.1.39
   H+ + NADPH + (2E)-Octenoyl-[acp] -> NADP + Octanoyl-ACP  (cytosol)
   Genes: MAGs_co_1366_fna16_6722_5946 or MAGs_co_1366_fna35_3781_4725

34. (3R)-3-Hydroxypalmitoyl-[acyl-carrier-protein] hydro-lyase (rxn05335_c0), EC 2.3.1.85, 2.3.1.86
   HMA <-> H2O + (2E)-Tetradecenoyl-[acp]  (cytosol)
   Genes: MAGs_co_1366_fna35_3781_4725

35. Tetradecanoyl-[acyl-carrier protein]:malonyl-CoA C-acyltransferase(decarboxylating, oxoacyl- and enoyl-reducing) (rxn05323_c0), EC 1.3.1.9
   H+ + NADH + (2E)-Tetradecenoyl-[acp] -> NAD + Myristoyl-ACP  (cytosol)
   Genes: MAGs_co_1366_fna16_6722_5946 or MAGs_co_1366_fna35_3781_4725

36. fatty-acyl-ACP hydrolase (rxn08434_c0), EC 3.1.2.14
   H2O + Myristoyl-ACP -> H+ + ACP + Myristic acid  (cytosol)

37. Tetradecanoyl-[acyl-carrier protein]:malonyl-CoA C-acyltransferase(decarboxylating, oxoacyl- and enoyl-reducing and thioester-hydrolysing) (rxn05351_c0), EC 1.3.1.39, 1.3.1.10
   H+ + NADPH + (2E)-Tetradecenoyl-[acp] -> NADP + Myristoyl-ACP  (cytosol)
   Genes: MAGs_co_1366_fna16_6722_5946 or MAGs_co_1366_fna35_3781_4725

38. Dodecanoyl-[acyl-carrier protein]: malonyl-CoA C-acyltransferase(decarboxylating, oxoacyl- and enoyl-reducing and thioester-hydrolysing) (rxn05355_c0), EC 1.3.1.10, 1.3.1.104, 1.3.1.39
   H+ + NADPH + (2E)-Dodecenoyl-[acp] -> NADP + Dodecanoyl-ACP  (cytosol)
   Genes: MAGs_co_1366_fna16_6722_5946 or MAGs_co_1366_fna35_3781_4725

39. fatty-acyl-ACP hydrolase (rxn09456_c0), EC 3.1.2.14
   H2O + Octadecanoyl-ACP -> H+ + ACP + ocdca  (cytosol)

40. RXN-9548 (rxn34724_c0), EC 3.1.2.14
   H2O + Stearoyl-[acyl-carrier protein] -> H+ + ACP + ocdca  (cytosol)